Glycolysis / Gluconeogenesis - Acinetobacter sp. A1-4-2
KEGG pathway acaz00010
Organism: Acinetobacter sp. A1-4-2 (Prokaryotes > Bacteria > other Gammaproteobacteria > Acinetobacter)
Derived from the reference map by orthology, which does not show that the pathway is active here.
Only part of this genome's gene assignments is listed here.
Class: Metabolism > Carbohydrate metabolism

## Reactions
- alpha-D-Glucose 6-phosphate <=> D-Fructose 6-phosphate (R13199, EC 5.3.1.9). Catalysed by glucose-6-phosphate isomerase: pgi (ABJ384_14185).
- Glycerone phosphate <=> D-Glyceraldehyde 3-phosphate. D-Glyceraldehyde 3-phosphate <=> Glycerone phosphate (R01015, EC 5.3.1.1). Catalysed by triosephosphate isomerase (TIM): tpiA (ABJ384_13365).
- 3-Phospho-D-glycerate <=> 2-Phospho-D-glycerate. 2-Phospho-D-glycerate <=> 3-Phospho-D-glycerate (R01518, EC 5.4.2.12). Catalysed by 2,3-bisphosphoglycerate-independent phosphoglycerate mutase: gpmI (ABJ384_13570).
- Pyruvate + Thiamin diphosphate => 2-(alpha-Hydroxyethyl)thiamine diphosphate. Pyruvate + Thiamin diphosphate <=> 2-(alpha-Hydroxyethyl)thiamine diphosphate + CO2 (R00014, EC 1.2.4.1). Catalysed by pyruvate dehydrogenase E1 component: aceE (ABJ384_00545).
- 2-(alpha-Hydroxyethyl)thiamine diphosphate + Enzyme N6-(lipoyl)lysine <=> [Dihydrolipoyllysine-residue acetyltransferase] S-acetyldihydrolipoyllysine + Thiamin diphosphate (R03270, EC 1.2.4.1). Catalysed by pyruvate dehydrogenase E1 component: aceE.
- alpha-D-Glucose 6-phosphate <=> beta-D-Glucose 6-phosphate (R02739, EC 5.3.1.9). Catalysed by glucose-6-phosphate isomerase: pgi.
- alpha-D-Glucose 6-phosphate <=> beta-D-Fructose 6-phosphate (R02740, EC 5.3.1.9). Catalysed by glucose-6-phosphate isomerase: pgi.
- Ethanol <=> Acetaldehyde. Ethanol + NAD+ <=> Acetaldehyde + NADH + H+ (R00754, EC 1.1.1.1). Catalysed by alcohol dehydrogenase: ABJ384_11000.

## Modules complete in this genome
- Gluconeogenesis, oxaloacetate => fructose-6P (M00003)
